chitin degradation in an organism or community that the file does not name
Subsystem of complete metabolite info (LewisLabUCSD/celegans_reconciliation), a genome-scale metabolic model of an organism or community that the file does not name. It holds 6 reactions and 2 genes.

1. chitinase (3_2_1_14_RXN_c), EC 3.2.1.14
   a chitodextrin [cytosol] => H2O [cytosol] + chitin [extracellular space]
   Genes: cht-1
   Note: proteins: C04F6.3

2. RXN909_278_c, EC 3.2.1.14
   H2O [cytosol] + chitin [extracellular space] => N-acetyl-D-glucosamine [cytosol]
   Genes: cht-1
   Note: proteins: C04F6.3

3. chitotriose synthase (RXN_12624_c), EC 3.2.1.14
   H2O [cytosol] + a chitodextrin [cytosol] => chitotriose [extracellular space]
   Genes: cht-1
   Note: proteins: C04F6.3

4. chitotriose β-N-acetylglucosaminidase (RXN_12626_c), EC 3.2.1.52
   H2O [cytosol] + chitotriose [extracellular space] => N-acetyl-D-glucosamine [cytosol] + N,N-diacetylchitobiose [mitochondrion]
   Genes: hex-1
   Note: proteins: T14F9.3

5. N,N'-diacetylchitobiose β-N-acetylglucosaminidase (RXN_12625_c), EC 3.2.1.52
   H2O [cytosol] + N,N-diacetylchitobiose [mitochondrion] => 2 N-acetyl-D-glucosamine [cytosol]
   Genes: hex-1
   Note: proteins: T14F9.3

6. N,N'-diacetylchitobiose synthase (RXN_12623_c), EC 3.2.1.14
   H2O [cytosol] + a chitodextrin [cytosol] => N,N-diacetylchitobiose [mitochondrion]
   Genes: cht-1
   Note: proteins: C04F6.3